One subsystem of AGORA2 Clostridium perfringens D str JGS1721, a genome-scale metabolic model of Clostridium perfringens D str JGS1721, version 2.01: 6 reactions and 24 genes.

reaction | equation | compartment | EC | gene rule | PMID
3, 4-Dihydroxyphenylethyleneglycol:NAD+ Oxidoreductase | 3,4-Dihydroxymandelaldehyde + H+ + NADH <-> 3,4-Dihydroxyphenylethyleneglycol + NAD+ | cytosol | 1.1.1.1 | WP_003474541.1 or yiaY or WP_003474257.1 or CJD_RS03640 or I6G60_RS01060 or CJD_RS02145 | -
5 carboxy 2 oxohept 3 enedioate decarboxylation | 5-Carboxy-2-oxohept-3-enedioate + H+ -> 2-Hydroxyhepta-2-4-dienedioate + CO2 | cytosol | 4.1.1.68 | CJD_RS06240 | -
3-Maleylpyruvate cis-trans-isomerase | Maleylpyruvate <-> 3-Fumarylpyruvate | cytosol | - | WP_003476158.1 or WP_003472423.1 | -
ATP:[protein]-L-tyrosine O-phosphotransferase (receptor-type) | ATP + H+ + Protein tyrosine <-> Protein Tyrosine Phosphate + ADP | cytosol | - | WP_003476541.1 or WP_003476228.1_C or WP_003476346.1 or WP_003458438.1 or WP_003476228.1_A or WP_003476228.1_B or WP_003453795.1 or WP_003475911.1 or WP_003474518.1 | -
Catechol O-Methyltransferase | S-Adenosyl-L-methionine + Tyramine -> N-methyltyraminium + S-Adenosyl-L-homocysteine + H+ | cytosol | 2.1.1.6 | CJD_RS01470 | -
Tyrosine Transaminase | 2-Oxoglutarate + L-tyrosine <-> 3-(4-hydroxyphenyl)pyruvate + L-glutamate | cytosol | 2.6.1.1, 2.6.1.5, 2.6.1.57, 2.6.1.9 | CJD_RS12865 or CJD_RS02620 or WP_003475738.1 or CJD_RS03120 or WP_003476320.1 | -

Genes: WP_003474541.1, yiaY, WP_003474257.1, CJD_RS03640, I6G60_RS01060, CJD_RS02145, CJD_RS06240, WP_003476158.1, WP_003472423.1, WP_003476541.1, WP_003476228.1_C, WP_003476346.1, WP_003458438.1, WP_003476228.1_A, WP_003476228.1_B, WP_003453795.1, WP_003475911.1, WP_003474518.1, CJD_RS01470, CJD_RS12865, CJD_RS02620, WP_003475738.1, CJD_RS03120, WP_003476320.1

Subsystem: Tyrosine metabolism